IMPSYN-HIGH-HCO3 in an organism or community that the file does not name
Subsystem of miBC2022_Anaerocaecibacter_muris_CLA_AA_M11-draft (thh32/MiMiC2), a genome-scale metabolic model of an organism or community that the file does not name. It holds 5 reactions and 3 genes.

1. N6-(1,2-dicarboxyethyl)AMP AMP-lyase (fumarate-forming), EC 4.3.2.2
   Adenylosuccinate <-> AMP + Fumarate  (cytosol)
   Genes: NODE_5_length_175385_cov_428.275281_97876_99270

2. 1-(5'-Phosphoribosyl)-5-amino-4-(N-succinocarboxamide)-imidazole AMP-lyase, EC 4.3.2.2
   SAICAR <-> H+ + Fumarate + AICAR  (cytosol)
   Genes: NODE_5_length_175385_cov_428.275281_97876_99270

3. 10-Formyltetrahydrofolate:5'-phosphoribosyl-5-amino-4-imidazolecarboxamide formyltransferase, EC 3.5.4.10
   10-Formyltetrahydrofolate + AICAR <-> Tetrahydrofolate + FAICAR  (cytosol)
   Genes: NODE_2_length_399085_cov_448.486211_169177_170784

4. IMP 1,2-hydrolase (decyclizing), EC 2.1.2.3
   H2O + IMP <-> FAICAR  (cytosol)
   Genes: NODE_2_length_399085_cov_448.486211_169177_170784

5. 1-(5-Phosphoribosyl)-5-amino-4-carboxyimidazole:L-aspartate ligase (ADP-forming), EC 6.3.2.6
   ATP + L-Aspartate + 5'-Phosphoribosyl-4-carboxy-5-aminoimidazole -> H+ + ADP + Phosphate + SAICAR  (cytosol)
   Genes: NODE_2_length_399085_cov_448.486211_166190_166882